AGORA2 Staphylococcus aureus PM1: Glycolysis/gluconeogenesis
Organism: Staphylococcus aureus PM1
32 reactions and 31 genes.

reaction | equation | compartment | EC | gene rule | PMID
6PHBG: 6-phospho-beta-glucosidase | Water + Salicin 6-phosphate => 2-(Hydroxymethyl)phenol + D-Glucose 6-phosphate | cytosol | 3.2.1.86 | SAPM1_RS12060 | -
G6PI: alpha-D-Glucose 6-phosphate ketol-isomerase | D-Glucose 6-phosphate <=> beta-D-glucose 6-phosphate | cytosol | 5.3.1.9 | SAPM1_RS03785 | -
G6PI3: beta-D-Glucose 6-phosphate ketol-isomerase | beta-D-glucose 6-phosphate <=> D-Fructose 6-phosphate | cytosol | 5.3.1.9 | SAPM1_RS03785 | -
PFK: Phosphofructokinase | ATP + D-Fructose 6-phosphate => ADP + D-Fructose 1,6-bisphosphate + proton | cytosol | 2.7.1.11 | 1147034.3.488_22.peg | -
FBA: Fructose-Bisphosphate Aldolase | D-Fructose 1,6-bisphosphate <=> Dihydroxyacetone phosphate + Glyceraldehyde 3-phosphate | cytosol | 4.1.2.13 | 1147034.3.2005_4.peg or 1147034.3.54_5.peg | -
TPI: Triose-Phosphate Isomerase | Dihydroxyacetone phosphate <=> Glyceraldehyde 3-phosphate | cytosol | 5.3.1.1 | 1147034.3.2043_45.peg | -
GAPD: Glyceraldehyde-3-Phosphate Dehydrogenase | Glyceraldehyde 3-phosphate + Nicotinamide adenine dinucleotide + hydrogenphosphate <=> 3-Phospho-D-glyceroyl phosphate + proton + Nicotinamide adenine dinucleotide - reduced | cytosol | 1.2.1.12, 1.2.1.59 | - | -
ACYP: Acylphosphatase | 3-Phospho-D-glyceroyl phosphate + Water => 3-Phospho-D-glycerate + proton + hydrogenphosphate | cytosol | 3.6.1.7 | SAPM1_RS06330 | -
PGK: Phosphoglycerate Kinase | 3-Phospho-D-glycerate + ATP <=> 3-Phospho-D-glyceroyl phosphate + ADP | cytosol | 2.7.2.3 | 1147034.3.2044_30.peg | -
PGM: Phosphoglycerate Mutase | D-Glycerate 2-phosphate <=> 3-Phospho-D-glycerate | cytosol | 5.4.2.1, 5.4.2.11, 5.4.2.12 | 1147034.3.2042_34.peg or 1147034.3.2493_33.peg | -
FBP: Fructose-Bisphosphatase | D-Fructose 1,6-bisphosphate + Water => D-Fructose 6-phosphate + hydrogenphosphate | cytosol | 3.1.3.11 | 1147034.3.2658_9.peg | -
PGI: Glucose-6-Phosphate Isomerase | D-Glucose 6-phosphate <=> D-Fructose 6-phosphate | cytosol | 5.3.1.9 | 1147034.3.699_27.peg | -
PGMT: Phosphoglucomutase | D-Glucose 1-phosphate <=> D-Glucose 6-phosphate | cytosol | 5.4.2.2, 5.4.2.5, 5.4.2.8 | - | -
6PHBG2: Salicin 6 phosphate glucohydrolase | Water + Salicin 6-phosphate => 2-(Hydroxymethyl)phenol + beta-D-glucose 6-phosphate | cytosol | 3.2.1.86 | SAPM1_RS12060 | -
AB6PGH: Arbutin 6-phosphate glucohydrolase | Arbutin 6-phosphate + Water => D-Glucose 6-phosphate + Hydroquinone | cytosol | 3.2.1.86 | SAPM1_RS12060 | -
AB6PGH2: Arbutin 6-phosphate glucohydrolase | Arbutin 6-phosphate + Water => beta-D-glucose 6-phosphate + Hydroquinone | cytosol | 3.2.1.86 | SAPM1_RS12060 | -
ALCD2x: alcohol dehydrogenase (ethanol) | Ethanol + Nicotinamide adenine dinucleotide <=> Acetaldehyde + proton + Nicotinamide adenine dinucleotide - reduced | cytosol | 1.1.1.1, 1.1.1.71 | SAPM1_RS04480 or SAPM1_RS09285 | -
ALDD2x: Aldehyde Dehydrogenase (Acetaldehyde, NAD) | Acetaldehyde + Water + Nicotinamide adenine dinucleotide => Acetate + 2 proton + Nicotinamide adenine dinucleotide - reduced | cytosol | 1.2.1.3, 1.2.1.5 | SAPM1_RS00330 or SAPM1_RS00965 | -
ACS: Acetyl Coenzyme A Synthetase | Acetate + ATP + Coenzyme A => Acetyl-CoA + AMP + Diphosphate | cytosol | 6.2.1.1 | SAPM1_RS02720 | -
PDHbr: pyruvate dehydrogenase (dihydrolipoamide) reversible | S-Acetyldihydrolipoamide + Coenzyme A <=> Acetyl-CoA + dihydrolipoamide | cytosol | 2.3.1.12 | SAPM1_RS07945 | -
PDHc: pyruvate dehydrogenase (dihydrolipoamide dehydrogenase) | dihydrolipoamide + Nicotinamide adenine dinucleotide => proton + lipoamide + Nicotinamide adenine dinucleotide - reduced | cytosol | 1.8.1.4 | SAPM1_RS05130 or SAPM1_RS07940 or SAPM1_RS09350 | -
THMPPC: Thiamin diphosphate carboxylase | Acetaldehyde + Thiamine diphosphate <=> Hydroxy ethyl Thiamin diphosphate | cytosol | - | SAPM1_RS04290 | -
ALDD8x: aldehyde dehydrogenase D glyceraldehyde NAD | D-Glyceraldehyde + Water + Nicotinamide adenine dinucleotide => D-glycerate + 2 proton + Nicotinamide adenine dinucleotide - reduced | cytosol | - | SAPM1_RS00330 or SAPM1_RS00965 | -
BGLA1: 6-phospho-beta-glucosidase | 6-Phospho-beta-D-glucosyl-(1,4)-D-glucose + Water => D-Glucose 6-phosphate + D-glucose | cytosol | 3.2.1.86 | SAPM1_RS12060 | -
GALM1r: aldose 1-epimerase (glucose), reversible | beta D-glucose <=> D-glucose | cytosol | 5.1.3.3 | SAPM1_RS13670 | -
HEX1: Hexokinase (D-Glucose:ATP) | ATP + D-glucose => ADP + D-Glucose 6-phosphate + proton | cytosol | 2.7.1.1, 2.7.1.2 | SAPM1_RS05270 | -
ENO: Enolase | D-Glycerate 2-phosphate <=> Water + Phosphoenolpyruvate | cytosol | 4.2.1.11 | 1147034.3.2041_3.peg | -
PYK: Pyruvate Kinase | ADP + proton + Phosphoenolpyruvate => ATP + Pyruvate | cytosol | 2.7.1.40 | 1147034.3.487_36.peg | -
LDH_L: L-Lactate Dehydrogenase | L-lactate + Nicotinamide adenine dinucleotide <=> proton + Nicotinamide adenine dinucleotide - reduced + Pyruvate | cytosol | 1.1.1.27 | SAPM1_RS10520 or SAPM1_RS12185 | -
FRUK: fructose-1-phosphate kinase | ATP + D-Fructose 1-phosphate => ADP + D-Fructose 1,6-bisphosphate + proton | cytosol | 2.7.1.56 | SAPM1_RS11090 and SAPM1_RS00715 | -
HEXb: ATPD-glucose 6-phosphotransferase | ATP + beta D-glucose => ADP + beta-D-glucose 6-phosphate + proton | cytosol | 2.7.1.1 | SAPM1_RS05270 | -
PFK_2: Phosphofructokinase | ATP + D-Tagatose 6-phosphate => ADP + proton + D-Tagatose 1,6-biphosphate | cytosol | 2.7.1.11 | (SAPM1_RS00715 and SAPM1_RS11090) or SAPM1_RS02535 | -